One subsystem of KBase model GCF_000213825.1, a genome-scale metabolic model of Streptococcus parauberis KCTC 11537: 3 reactions and 5 genes.
The model file names no subsystems; reactions are grouped by the subsystem or pathway that their identifiers have in BiGG, VMH, KEGG or MetaCyc, so a group may be only a fragment of its pathway.

reaction | equation | compartment | EC | gene rule | PMID
(S)-3-Hydroxybutanoyl-CoA:NAD+ oxidoreductase | NAD + (S)-3-Hydroxybutyryl-CoA <=> NADH + H+ + Acetoacetyl-CoA | cytosol | 1.1.1.211, 1.1.1.35 | STP_RS10805 and STP_RS10790 | -
Acetyl-CoA:acetyl-CoA C-acetyltransferase | 2 Acetyl-CoA <=> CoA + Acetoacetyl-CoA | cytosol | 2.3.1.9 | (STP_RS02670 and STP_RS05605 and STP_RS10795) or (STP_RS02670 and STP_RS05605 and STP_RS10795) | -
Fatty acid oxidation (double bond on odd num. carbon), peroxisomal | 8 NADH + 9 Acetyl-CoA + 7 H2O2 + 9 H+ => 8 H2O + 8 NAD + 7 O2 + 8 CoA + Octadecenoyl-CoA | cytosol | - | - | -

Subsystem: Fatty Acid Degradation